One subsystem of Alcanivorax-pacificus (paromita98/RECONSTRUCTION-OF-GENOME-SCALE-METABOLIC-MODEL), a genome-scale metabolic model of Isoalcanivorax pacificus: 33 reactions.

1. Butanoate:CoA ligase (AMP-forming), EC 6.2.1.3
   ATP + CoA + Butyrate → PPi + H+ + AMP + Butyryl-CoA  (cytosol)
   KEGG R01176; MetaNetX MNXR106852

2. Palmitate:CoA ligase (AMP-forming), EC 6.2.1.3
   ATP + CoA + Palmitate → PPi + H+ + AMP + Palmitoyl-CoA  (cytosol)
   KEGG R01280; MetaNetX MNXR99153

3. FACOAL140(ISO), EC 6.2.1.3
   ATP + CoA + fa1 → PPi + AMP + fa1coa  (cytosol)

4. FACOAL150(anteiso), EC 6.2.1.3
   ATP + CoA + fa4 → PPi + AMP + fa4coa  (cytosol)

5. FACOAL150(ISO), EC 6.2.1.3
   ATP + CoA + fa3 → PPi + AMP + fa3coa  (cytosol)

6. FACOAL160(ISO), EC 6.2.1.3
   ATP + CoA + fa6 → PPi + AMP + fa6coa  (cytosol)

7. FACOAL170(anteiso), EC 6.2.1.3
   ATP + CoA + fa12 → PPi + AMP + fa12coa  (cytosol)

8. FACOAL170(ISO), EC 6.2.1.3
   ATP + CoA + fa11 → PPi + AMP + fa11coa  (cytosol)

9. acyl-coenzyme A ligase, EC 6.2.1.3
   ATP + CoA + Myristic acid → PPi + H+ + AMP + Myristoyl-CoA  (cytosol)

10. fatty-acid-CoA ligase (decanoate transport via vectoral Co-A coupling), EC 6.2.1.3
   ATP [cytosol] + CoA [cytosol] + H+ [extracellular space] + Decanoate [extracellular space] → PPi [cytosol] + 2 H+ [cytosol] + AMP [cytosol] + Decanoyl-CoA [cytosol]

11. fatty-acid-CoA ligase (dodecanoate transport via vectoral Co-A coupling), EC 6.2.1.3
   ATP [cytosol] + CoA [cytosol] + H+ [extracellular space] + ddca [extracellular space] → PPi [cytosol] + 2 H+ [cytosol] + AMP [cytosol] + Lauroyl-CoA [cytosol]

12. fatty-acid-CoA ligase (tetradecanoate transport via vectoral Co-A coupling), EC 6.2.1.3
   ATP [cytosol] + CoA [cytosol] + H+ [extracellular space] + Myristic acid [extracellular space] → PPi [cytosol] + 2 H+ [cytosol] + AMP [cytosol] + Myristoyl-CoA [cytosol]

13. fatty-acid-CoA ligase (tetradecenoate transport via vectoral Co-A coupling), EC 6.2.1.3
   ATP [cytosol] + CoA [cytosol] + H+ [extracellular space] + tetradecenoate [extracellular space] → PPi [cytosol] + H+ [cytosol] + AMP [cytosol] + Tetradecenoyl-CoA [cytosol]

14. fatty-acid-CoA ligase (hexadecanoate transport via vectoral Co-A coupling), EC 6.2.1.3
   ATP [cytosol] + CoA [cytosol] + H+ [extracellular space] + Palmitate [extracellular space] → PPi [cytosol] + 2 H+ [cytosol] + AMP [cytosol] + Palmitoyl-CoA [cytosol]

15. fatty-acid-CoA ligase (hexadecenoate transport via vectoral Co-A coupling), EC 6.2.1.3
   ATP [cytosol] + CoA [cytosol] + H+ [extracellular space] + hexadecenoate [extracellular space] → PPi [cytosol] + H+ [cytosol] + AMP [cytosol] + Hexadecenoyl-CoA [cytosol]

16. fatty-acid-CoA ligase (octadecanoate transport via vectoral Co-A coupling), EC 6.2.1.3
   ATP [cytosol] + CoA [cytosol] + H+ [extracellular space] + ocdca [extracellular space] → PPi [cytosol] + 2 H+ [cytosol] + AMP [cytosol] + strcoa [cytosol]

17. fatty-acid-CoA ligase (octadecenoate transport via vectoral Co-A coupling), EC 6.2.1.3
   ATP [cytosol] + CoA [cytosol] + H+ [extracellular space] + octadecenoate [extracellular space] → PPi [cytosol] + H+ [cytosol] + AMP [cytosol] + Octadecenoyl-CoA [cytosol]

18. fatty-acid-CoA ligase (hexanoate transport via vectoral Co-A coupling), EC 6.2.1.3
   ATP [cytosol] + CoA [cytosol] + H+ [extracellular space] + Hexanoate [extracellular space] → PPi [cytosol] + 2 H+ [cytosol] + AMP [cytosol] + Hexanoyl-CoA [cytosol]

19. fatty-acid-CoA ligase (octanoate transport via vectoral Co-A coupling), EC 6.2.1.3
   ATP [cytosol] + CoA [cytosol] + H+ [extracellular space] + octanoate [extracellular space] → PPi [cytosol] + 2 H+ [cytosol] + AMP [cytosol] + Octanoyl-CoA [cytosol]

20. octanoyl-CoA ligase, EC 6.2.1.3
   ATP + CoA + octanoate → PPi + H+ + AMP + Octanoyl-CoA  (cytosol)
   MetaNetX MNXR99205

21. fatty-acid--CoA ligase (octadecynoate), EC 6.2.1.3
   ATP + CoA + octadecynoate → PPi + AMP + Octadecynoyl-CoA  (cytosol)

22. acyl-coenzyme A ligase, EC 6.2.1.3
   ATP + CoA + ocdca → PPi + H+ + AMP + strcoa  (cytosol)
   MetaNetX MNXR99164

23. acyl-coenzyme A ligase, EC 6.2.1.3
   ATP + CoA + ddca → PPi + H+ + AMP + Lauroyl-CoA  (cytosol)
   MetaNetX MNXR120051

24. fatty-acid--CoA ligase (decanoate), peroxisomal, EC 6.2.1.3
   ATP + CoA + Decanoate → PPi + H+ + AMP + Decanoyl-CoA  (cytosol)
   MetaNetX MNXR118203

25. fatty-acid--CoA ligase (Iso-C16:1), EC 6.2.1.3
   ATP + CoA + Fatty acid (Iso-C16:1) ⇌ PPi + H+ + AMP + Iso-C16:1 CoA  (cytosol)

26. fatty-acid--CoA ligase (anteiso-C17:1), EC 6.2.1.3
   ATP + CoA + Fatty acid (Anteiso-C17:1) ⇌ PPi + H+ + AMP + Anteiso-C17:1 CoA  (cytosol)

27. fatty-acid--CoA ligase (Iso-C17:1), EC 6.2.1.3
   ATP + CoA + Fatty acid (Iso-C17:1) ⇌ PPi + H+ + AMP + Iso-C17:1 CoA  (cytosol)

28. fatty-acid--CoA ligase (Iso-C14:0), EC 6.2.1.3
   ATP + CoA + fa1 → PPi + AMP + Iso-C14:0 CoA  (cytosol)

29. fatty-acid--CoA ligase (anteiso-C15:0), EC 6.2.1.3
   ATP + CoA + fa4 → PPi + AMP + Anteiso-C15:0 CoA  (cytosol)

30. fatty-acid--CoA ligase (Iso-C15:0), EC 6.2.1.3
   ATP + CoA + fa3 → PPi + AMP + Iso-C15:0 CoA  (cytosol)

31. fatty-acid--CoA ligase (Iso-C16:0), EC 6.2.1.3
   ATP + CoA + fa6 → PPi + AMP + Iso-C16:0 CoA  (cytosol)

32. fatty-acid--CoA ligase (Iso-C17:0), EC 6.2.1.3
   ATP + CoA + fa11 → PPi + AMP + Iso-C17:0 CoA  (cytosol)

33. acyl coa transferase (c18:1(c9)), EC 6.2.1.3
   ATP + CoA + Oleate → PPi + H+ + AMP + cis-octadec-9-enoyl-coa  (cytosol)
   MetaNetX MNXR122919

Subsystem: wax esters biosynthesis II